One subsystem of SRR9206030.asm1 (Gibbons-Lab/2021_microbiome_course_data), a genome-scale metabolic model of an organism or community that the file does not name: 6 reactions and 6 genes.
The model file names no subsystems; reactions are grouped by the subsystem or pathway that their identifiers have in BiGG, VMH, KEGG or MetaCyc, so a group may be only a fragment of its pathway.

1. Se-Adenosylselenohomocysteine hydrolase, EC 3.3.1.1
   H2O + Se-Adenosylselenohomocysteine => Adenosine + Selenohomocysteine  (cytosol)
   Genes: k141_14_26
   MetaNetX MNXR104302

2. Se-Adenosylselenohomocysteine hydrolase, EC 3.3.1.1
   H2O + Se-Adenosylselenohomocysteine <=> Adenosine + Selenohomocysteine  (cytosol)
   Genes: k141_14_26
   MetaNetX MNXR104302

3. Selenate adenylyltransferase, EC 2.7.7.4
   ATP + H+ + Selenate => Adenylylselenate + Diphosphate  (cytosol)
   Genes: k141_76_68 or (k141_76_69 and k141_76_70)
   MetaNetX MNXR104310

4. Adenylyl-selenate kinase, EC 2.7.1.25
   Adenylylselenate + ATP => 3'-Phosphoadenylylselenate + ADP + H+  (cytosol)
   Genes: k141_76_68 or (k141_76_69 and k141_76_70)
   MetaNetX MNXR95491

5. O3-Acetyl-L-serine acetate-lyase (adding hydrogen sulfide), cytosol, EC 2.5.1.47
   O-Acetyl-L-serine + Selenide => Acetate + Selenocysteine  (cytosol)
   Genes: k141_81_227
   KEGG R03601; MetaNetX MNXR95414

6. Selenocysteine lyase (nadph)
   NADPH + Selenocysteine => L-Alanine + NADP+ + Selenide  (cytosol)
   Genes: k141_120_102
   MetaNetX MNXR104313

Subsystem: Selenoamino acid metabolism